Cardiolipin Biosynthesis CL(22:5(7Z,10Z,13Z,16Z,19Z)/18:2(9Z,12Z)/18:1(9Z)/14:0) (SMP0705487)

Organism: Rattus norvegicus
Category: Metabolite Pathway / Metabolic
Propagated by homology from SMP0243460

Description
Cardiolipin (CL) is an important component of the inner mitochondrial membrane where it constitutes about 20% of the total lipid composition. It is essential for the optimal function of numerous enzymes that are involved in mitochondrial energy metabolism (Wikipedia). Cardiolipin biosynthesis occurs mainly in the mitochondria, but there also exists an alternative synthesis route for CDP-diacylglycerol that takes place in the endoplasmic reticulum. This second route may supplement this pathway. All membrane-localized enzymes are coloured dark green in the image. First, dihydroxyacetone phosphate (or glycerone phosphate) from glycolysis is used by the cytosolic enzyme glycerol-3-phosphate dehydrogenase [NAD(+)] to synthesize sn-glycerol 3-phosphate. Second, the mitochondrial outer membrane enzyme glycerol-3-phosphate acyltransferase esterifies an acyl-group to the sn-1 position of sn-glycerol 3-phosphate to form 1-acyl-sn-glycerol 3-phosphate (lysophosphatidic acid or LPA). Third, the enzyme 1-acyl-sn-glycerol-3-phosphate acyltransferase converts LPA into phosphatidic acid (PA or 1,2-diacyl-sn-glycerol 3-phosphate) by esterifying an acyl-group to the sn-2 position of the glycerol backbone. PA is then transferred to the inner mitochondrial membrane to continue cardiolipin synthesis. Fourth, magnesium-dependent phosphatidate cytidylyltransferase catalyzes the conversion of PA into CDP-diacylglycerol. Fifth, CDP-diacylglycerol--glycerol-3-phosphate 3-phosphatidyltransferase synthesizes phosphatidylglycerophosphate (PGP). Sixth, phosphatidylglycerophosphatase and protein-tyrosine phosphatase dephosphorylates PGP to form phosphatidylglycerol (PG). Last, cardiolipin synthase catalyzes the synthesis of cardiolipin by transferring a phosphatidyl group from a second CDP-diacylglycerol to PG. It requires a divalent metal cation cofactor.

References
PMID 15057822, PMID 22673903, PMID 15489334, PMID 15632090